Pathway: Tyrosine metabolism - Listeria monocytogenes La111 (serotype 1/2a)
KEGG pathway lmoe00350
Organism: Listeria monocytogenes La111 (serotype 1/2a) (Prokaryotes > Bacteria > Bacilli > Listeria)
Genes are placed on KEGG's reference pathway by orthology. The organism may not use every step.
Class: Metabolism > Amino acid metabolism

Reactions:
* L-Tyrosine <=> 3-(4-Hydroxyphenyl)pyruvate. L-Tyrosine + 2-Oxoglutarate <=> 3-(4-Hydroxyphenyl)pyruvate + L-Glutamate (R00734, EC 2.6.1.1, 2.6.1.9). Catalysed by aspartate aminotransferase: BN418_2279; histidinol-phosphate aminotransferase: BN418_2311.
* Succinate semialdehyde => Succinate. Succinate semialdehyde + NAD+ + H2O <=> Succinate + NADH + H+ (R00713, EC 1.2.1.16). Catalysed by succinate-semialdehyde dehydrogenase / glutarate-semialdehyde dehydrogenase: BN418_1109.
* Succinate semialdehyde => Succinate. Succinate semialdehyde + NADP+ + H2O <=> Succinate + NADPH + H+ (R00714, EC 1.2.1.16, 1.2.1.79). Catalysed by succinate-semialdehyde dehydrogenase / glutarate-semialdehyde dehydrogenase: BN418_1109.
* 3,4-Dihydroxyphenylethyleneglycol <=> 3,4-Dihydroxymandelaldehyde. 3,4-Dihydroxyphenylethyleneglycol + NAD+ <=> 3,4-Dihydroxymandelaldehyde + NADH + H+ (R04880, EC 1.1.1.1). Catalysed by acetaldehyde dehydrogenase / alcohol dehydrogenase: BN418_1925.
